Path2Models BMID000000141314: Sesquiterpenoid and triterpenoid biosynthesis
Organism: Vibrio cholerae serotype O1 (strain M66-2)
1 reaction.
The model assigns no subsystems; reactions are grouped by the KEGG pathway of their KEGG reaction, so a group may be only a fragment of its pathway. Arrows are two-way because the pipeline did not curate directions.

reaction | equation | compartment | EC | gene rule | PMID
MNXR7098_i: 2-trans,6-trans-farnesol:NADP+ 1-oxidoreductase | H(+) + (2E,6E)-farnesal + NADPH ⇌ (2E,6E)-farnesol + NADP(+) | intracellular | 1.1.1.216 | - | -